One subsystem of GCA_003269275.1 (dienerlab/2026_strain_course), a genome-scale metabolic model of an organism or community that the file does not name: 3 reactions and 1 gene.

reaction | equation | compartment | EC | gene rule | PMID
3-oxoadipate:NAD+ oxidoreductase | H+ + NADH + Maleylacetate -> NAD + 3-Oxoadipate | cytosol | 1.3.1.32 | QLTS01000010_1_41 | -
3-oxoadipate:NADP+ oxidoreductase | H+ + NADPH + Maleylacetate -> NADP + 3-Oxoadipate | cytosol | 1.3.1.32 | QLTS01000010_1_41 | -
maleylacetate reductase | H+ + NADH + 5-Methylmaleylacetate -> NAD + 2-Methyl-3-oxoadipate | cytosol | 1.3.1.32 | QLTS01000010_1_41 | -

Subsystem: 4,5-dichlorocatechol degradation